One subsystem of Rhodosporidium toruloides-GEM_v1.3.0 (ranaabarghout/kinGEMs), a genome-scale metabolic model of Rhodotorula toruloides NP11: 23 reactions and 22 genes.
The model file names no subsystems; reactions are grouped by the subsystem or pathway that their identifiers have in BiGG, VMH, KEGG or MetaCyc, so a group may be only a fragment of its pathway.

1. 4-aminobutyrate transaminase, EC 2.6.1.19
   2-oxoglutarate + gamma-aminobutyrate → L-glutamate + succinic semialdehyde  (cytoplasm)
   Genes: RHTO_00202
   Rhea 23352; KEGG R01648; MetaNetX MNXR95186
   Note: Included by getModelFromHomology

2. acetyl-CoA synthetase, EC 6.2.1.1
   acetate + ATP + CoA → acetyl-CoA + AMP + diphosphate  (cytoplasm)
   Genes: RHTO_08027
   Rhea 23176; KEGG R00235; MetaNetX MNXR95413
   Note: Included by getModelFromHomology

3. acetyl-CoA C-acetyltransferase, EC 2.3.1.9
   2 acetyl-CoA → acetoacetyl-CoA + CoA  (cytoplasm)
   Genes: RHTO_02048
   Rhea 21036; KEGG R00238; MetaNetX MNXR95194
   Note: Included by getModelFromHomology

4. acetyl-CoA carboxylase, reaction, EC 6.3.4.14
   acetyl-CoA + ATP + bicarbonate → ADP + H+ + malonyl-CoA + phosphate  (cytoplasm)
   Genes: RHTO_02161 and RHTO_02004
   Rhea 11308; KEGG R00742; MetaNetX MNXR95219
   Note: Identified from homology to Yarrowia lipolytica

5. acetyl-CoA synthetase, EC 6.2.1.1
   acetate + ATP + CoA → acetyl-CoA + AMP + diphosphate  (mitochondrion)
   Genes: RHTO_08027
   Rhea 23176; KEGG R00235; MetaNetX MNXR95413
   Note: Included by getModelFromHomology

6. acetyl-CoA C-acetyltransferase, EC 2.3.1.9
   2 acetyl-CoA → acetoacetyl-CoA + CoA  (mitochondrion)
   Genes: RHTO_02048
   Rhea 21036; KEGG R00238; MetaNetX MNXR95194
   Note: Included by getModelFromHomology

7. acetyl-Coa carboxylase, EC 6.3.4.14, 6.4.1.2
   acetyl-CoA + ATP + bicarbonate → ADP + H+ + malonyl-CoA + phosphate  (mitochondrion)
   Genes: RHTO_02004
   Rhea 11308; KEGG R00742; MetaNetX MNXR95219
   Note: Included by getModelFromHomology

8. acetyl-CoA synthetase nuclear, EC 6.2.1.1
   acetate + ATP + CoA → acetyl-CoA + AMP + diphosphate  (nucleus)
   Genes: RHTO_08027
   Rhea 23176; KEGG R00235; MetaNetX MNXR95413
   Note: Included by getModelFromHomology

9. aconitase, EC 4.2.1.79
   2-methylcitrate → (2S,3R)-3-hydroxybutane-1,2,3-tricarboxylic acid  (mitochondrion)
   Genes: RHTO_05042
   Note: Included by getModelFromHomology

10. glycine cleavage system, EC 1.4.4.2, 1.8.1.4, 2.1.2.10
   L-glycine + NAD + THF → 5,10-methylenetetrahydrofolate + ammonium + CO2 + NADH  (mitochondrion)
   Genes: RHTO_02808 and RHTO_01709 and RHTO_07893 and RHTO_06925
   Rhea 27758; MetaNetX MNXR100330
   Note: Included by getModelFromHomology

11. itaconate-CoA ligase (ADP-forming), EC 6.2.1.5
   ATP + CoA + itaconate → ADP + itaconyl-CoA + phosphate  (mitochondrion)
   Genes: RHTO_05264 and RHTO_01205
   KEGG R02404; MetaNetX MNXR100884
   Note: Included by getModelFromHomology

12. L-lactaldehyde:NADP+ 1-oxidoreductase, EC 1.1.1.-, 1.1.1.21, 1.1.1.265, 1.1.1.283
   H+ + methylglyoxal + NADPH → (S)-lactaldehyde + NADP(+)  (cytoplasm)
   Genes: RHTO_00641 or RHTO_03406 or RHTO_03963
   Rhea 21748; KEGG R02260; MetaNetX MNXR101010
   Note: Included by getModelFromHomology

13. pyruvate dehydrogenase, EC 1.2.4.1, 1.8.1.4, 2.3.1.12
   CoA + NAD + pyruvate → acetyl-CoA + CO2 + NADH  (mitochondrion)
   Genes: RHTO_07250 and RHTO_01852 and RHTO_07893 and RHTO_01754 and RHTO_03543
   Rhea 28042; KEGG R00209; MetaNetX MNXR102425
   Note: Included by getModelFromHomology

14. tetrahydrofolate aminomethyltransferase, EC 1.4.4.2, 1.8.1.4, 2.1.2.10
   5,10-methenyl-THF + H2O → 5-formyltetrahydrofolic acid + H+  (mitochondrion)
   Genes: RHTO_02808 and RHTO_01709 and RHTO_07893 and RHTO_06925
   Rhea 34767; KEGG R02300; MetaNetX MNXR99614
   Note: Included by getModelFromHomology

15. glycine-cleavage complex (lipoamide), EC 1.4.4.2, 1.8.1.4, 2.1.2.10
   H+ + L-glycine + lipoamide → CO2 + S(8)-aminomethyldihydrolipoamide  (mitochondrion)
   Genes: RHTO_02808 and RHTO_01709 and RHTO_07893 and RHTO_06925
   MetaNetX MNXR100065
   Note: Included by getModelFromHomology

16. glycine-cleavage system (lipoamide), EC 1.4.4.2, 1.8.1.4, 2.1.2.10
   S(8)-aminomethyldihydrolipoamide + THF → 5,10-methylenetetrahydrofolate + ammonium + dihydrolipoamide  (mitochondrion)
   Genes: RHTO_02808 and RHTO_01709 and RHTO_07893 and RHTO_06925
   MetaNetX MNXR100064
   Note: Included by getModelFromHomology

17. glycine-cleavage complex (lipoamide), EC 1.2.4.2, 1.4.4.2, 1.8.1.4, 2.1.2.10, 2.3.1.61
   dihydrolipoamide + NAD → H+ + lipoamide + NADH  (mitochondrion)
   Genes: (RHTO_02312 and RHTO_07893 and RHTO_04225) or (RHTO_02312 and RHTO_07893 and RHTO_07860) or (RHTO_02808 and RHTO_01709 and RHTO_07893 and RHTO_06925) or RHTO_07860
   Rhea 33059; KEGG R01698; MetaNetX MNXR100066
   Note: Included by getModelFromHomology

18. oxoglutarate dehydrogenase (lipoamide), EC 1.2.4.2, 1.8.1.4, 2.3.1.61
   2-oxoglutarate + H+ + lipoamide → CO2 + S(8)-succinyldihydrolipoamide  (mitochondrion)
   Genes: RHTO_02312 and RHTO_07893 and RHTO_07860
   MetaNetX MNXR95657
   Note: Included by getModelFromHomology

19. oxoglutarate dehydrogenase (dihydrolipoamide S-succinyltransferase), EC 1.2.4.2, 1.8.1.4, 2.3.1.61
   CoA + S(8)-succinyldihydrolipoamide → dihydrolipoamide + succinyl-CoA  (mitochondrion)
   Genes: RHTO_02312 and RHTO_07893 and RHTO_07860
   MetaNetX MNXR95656
   Note: Included by getModelFromHomology

20. succinate-CoA ligase (ADP-forming), EC 6.2.1.5
   ADP + phosphate + succinyl-CoA → ATP + CoA + succinate  (mitochondrion)
   Genes: RHTO_05264 and RHTO_01205
   Rhea 17661; KEGG R00405; MetaNetX MNXR104635
   Note: Included by getModelFromHomology

21. glycine-cleavage complex (lipoylprotein), EC 1.4.4.2, 1.8.1.4, 2.1.2.10
   H+ + L-glycine + lipoylprotein → CO2 + S(8)-aminomethyldihydrolipoylprotein  (mitochondrion)
   Genes: RHTO_02808 and RHTO_01709 and RHTO_07893 and RHTO_06925
   KEGG R03425; MetaNetX MNXR100067;MNXR136497
   Note: Included by getModelFromHomology

22. glycine-cleavage complex (lipoylprotein), EC 1.4.4.2, 1.8.1.4, 2.1.2.10
   S(8)-aminomethyldihydrolipoylprotein + THF → 5,10-methylenetetrahydrofolate + ammonium + dihydrolipoylprotein  (mitochondrion)
   Genes: RHTO_02808 and RHTO_01709 and RHTO_07893 and RHTO_06925
   KEGG R04125; MetaNetX MNXR100068;MNXR139249;MNXR142211
   Note: Included by getModelFromHomology

23. glycine-cleavage complex (lipoylprotein), EC 1.4.4.2, 1.8.1.4, 2.1.2.10
   dihydrolipoylprotein + NAD → H+ + lipoylprotein + NADH  (mitochondrion)
   Genes: RHTO_02808 and RHTO_01709 and RHTO_07893 and RHTO_06925
   KEGG R03815; MetaNetX MNXR100069
   Note: Included by getModelFromHomology

Subsystem: Propanoate metabolism